One subsystem of AGORA2 Escherichia coli 178900, a genome-scale metabolic model of Escherichia coli 178900, version 2.01: 32 reactions and 38 genes.

- 2 isobutyryl-CoA(4-) + O2 -> 2 2-Methylprop-2-enoyl-CoA + 2 Water in the cytosol. acyl-CoA dehydrogenase (Isobutiryl-CoA) (EC 1.3.8.1), encoded by EC178900_RS03575.
- L-leucine <-> (3R)-beta-Leucine in the cytosol. (2S)-alpha-Leucine 2,3-aminomutase, encoded by EC178900_RS14310.
- (R)-2,3-Dihydroxy-3-methylbutanoate -> 3-methyl-2-oxobutanoate + Water in the cytosol. dihydroxy-acid dehydratase (2,3-dihydroxy-3-methylbutanoate) (EC 4.2.1.9), encoded by 1116108.3.4344.peg.
- 3-Carboxy-3-hydroxy-4-methylpentanoate + Coenzyme A + proton <-> 3-methyl-2-oxobutanoate + Acetyl-CoA + Water in the cytosol. 3-methyl-2-oxobutanoate synthase (EC 2.3.3.13, 4.1.3.12), encoded by 1116108.3.423.peg.
- 2-Oxoglutarate + L-valine <-> 3-methyl-2-oxobutanoate + L-glutamate in the cytosol. Valine Transaminase (EC 2.6.1.42, 2.6.1.6), encoded by 1116108.3.4343_18.peg.
- Pyruvate + L-valine <-> 3-methyl-2-oxobutanoate + L-alanine in the cytosol. Valine-pyruvate aminotransferase, reversible (EC 2.6.1.66), encoded by 1116108.3.4147.peg.
- 2-Oxoglutarate + L-isoleucine <-> 3-methyl-2-oxopentanoate + L-glutamate in the cytosol. Isoleucine Transaminase (EC 2.6.1.42), encoded by 1116108.3.4343_18.peg.
- 3-methyl-2-oxopentanoate + Coenzyme A + Nicotinamide adenine dinucleotide -> 2-methylbutanoyl-CoA(4-) + Carbon dioxide + Nicotinamide adenine dinucleotide - reduced in the cytosol. 2-oxoisovalerate dehydrogenase (acylating; 3-methyl-2-oxopentanoate) (EC 1.2.1.25), no gene assigned.
- 2 2-methylbutanoyl-CoA(4-) + O2 -> 2 2-methylcrotonoyl-CoA(4-) + 2 Water in the cytosol. (S)-2-methylbutanoyl-CoA:oxygen 2,3-oxidoreductase (EC 1.3.8.1), encoded by EC178900_RS03575.
- 2-Oxoglutarate + L-leucine <-> 4-methyl-2-oxopentanoate + L-glutamate in the cytosol. Leucine Transaminase (EC 2.6.1.42, 2.6.1.6, 2.6.1.67), encoded by 1116108.3.4343_18.peg.
- 4-methyl-2-oxopentanoate + Coenzyme A + Nicotinamide adenine dinucleotide <-> Carbon dioxide + Isovaleryl-CoA + Nicotinamide adenine dinucleotide - reduced in the cytosol. 2-oxoisovalerate dehydrogenase (acylating; 4-methyl-2-oxopentaoate) (EC 1.2.1.25), no gene assigned.
- 3-hydroxy-2-methylpropanoate + Nicotinamide adenine dinucleotide -> 2-methyl-3-oxopropanoate + proton + Nicotinamide adenine dinucleotide - reduced in the cytosol. 3 hydroxyisobutyrate dehydrogenase (EC 1.1.1.31), encoded by EC178900_RS14915 or EC178900_RS22870.
- D-erythro-3-Methylmalate + Nicotinamide adenine dinucleotide -> 2-Oxobutanoate + Carbon dioxide + Nicotinamide adenine dinucleotide - reduced in the cytosol. (2R,3S)-3-methylmalate:NAD+ oxidoreductase, encoded by 1116108.3.422.peg.
- 2-Oxobutanoate + Hydroxy ethyl Thiamin diphosphate <-> (S)-2-Aceto-2-hydroxybutanoate + Thiamine diphosphate in the cytosol. (S)-2-Aceto-2-hydroxybutanoate pyruvate-lyase (carboxylating) (EC 2.2.1.6), encoded by 1116108.3.4252_7.peg or 1116108.3.4253_6.peg or 1116108.3.427_6.peg or 1116108.3.428_7.peg or 1116108.3.4341_6.peg or 1116108.3.4342_7.peg.
- (S)-2-Aceto-2-hydroxybutanoate <-> (R)-3-Hydroxy-3-methyl-2-oxopentanoate in the cytosol. (S)-2-Aceto-2-hydroxybutanoate isomerase (EC 1.1.1.86, 5.4.99.3), encoded by (EC178900_RS22520 or WP_001295253.1) or (EC178900_RS22520 or WP_001295253.1).
- (R)-2,3-Dihydroxy-3-methylpentanoate + Nicotinamide adenine dinucleotide phosphate <-> (R)-3-Hydroxy-3-methyl-2-oxopentanoate + proton + Nicotinamide adenine dinucleotide phosphate - reduced in the cytosol. (R)-2,3-Dihydroxy-3-methylpentanoate:NADP+ oxidoreductase (EC 1.1.1.86), encoded by (WP_001295253.1 or EC178900_RS22520) or (WP_001295253.1 or EC178900_RS22520).
- (S)-2-Aceto-2-hydroxybutanoate + proton + Nicotinamide adenine dinucleotide phosphate - reduced <-> (R)-2,3-Dihydroxy-3-methylpentanoate + Nicotinamide adenine dinucleotide phosphate in the cytosol. ketol-acid reductoisomerase (2-Acetolactate) (EC 1.1.1.86), encoded by 1116108.3.4347.peg.
- (R)-2,3-Dihydroxy-3-methylpentanoate -> 3-methyl-2-oxopentanoate + Water in the cytosol. Dihydroxy-acid dehydratase (2,3-dihydroxy-3-methylpentanoate) (EC 4.2.1.9), encoded by 1116108.3.4344.peg.
- proton + Pyruvate + Thiamine diphosphate -> Carbon dioxide + Hydroxy ethyl Thiamin diphosphate in the cytosol. pyruvatethiamin diphosphate acetaldehydetransferase (EC 2.2.1.6), encoded by ((EC178900_RS25655 or EC178900_RS21970 or WP_001300383.1 or EC178900_RS22495 or EC178900_RS02475) and (EC178900_RS22490 or EC178900_RS02470 or EC178900_RS21975)) or (WP_000003820.1 or EC178900_RS02655) or WP_001387298.1.
- (S)-2-Acetolactate + Thiamine diphosphate <-> Hydroxy ethyl Thiamin diphosphate + Pyruvate in the cytosol. 2-Acetolactate pyruvate-lyase (carboxylating) (EC 2.2.1.6), encoded by 1116108.3.4252_7.peg or 1116108.3.4253_6.peg or 1116108.3.427_6.peg or 1116108.3.428_7.peg or 1116108.3.4341_6.peg or 1116108.3.4342_7.peg.
- proton + 2 Pyruvate -> (S)-2-Acetolactate + Carbon dioxide in the cytosol. acetolactate synthase (EC 2.2.1.6), encoded by WP_001387298.1.
- (S)-2-Acetolactate <-> 2-Oxo-3-hydroxyisovalerate in the cytosol. (S)-2-Acetolactate isomerase (EC 5.4.99.3, 1.1.1.86), encoded by 1116108.3.4347.peg.
- (R)-2,3-Dihydroxy-3-methylbutanoate + Nicotinamide adenine dinucleotide phosphate <-> 2-Oxo-3-hydroxyisovalerate + proton + Nicotinamide adenine dinucleotide phosphate - reduced in the cytosol. ketol-acid reductoisomerase (2,3-dihydroxy-3-methylbutanoate) (EC 1.1.1.86), encoded by 1116108.3.4347.peg.
- (R)-2,3-Dihydroxy-3-methylbutanoate + Nicotinamide adenine dinucleotide phosphate <-> (S)-2-Acetolactate + proton + Nicotinamide adenine dinucleotide phosphate - reduced in the cytosol. ketol-acid reductoisomerase (2,3-dihydroxy-3-methylbutanoate) (EC 1.1.1.86), encoded by 1116108.3.4347.peg.
- S-Acetyldihydrolipoamide + Thiamine diphosphate -> Hydroxy ethyl Thiamin diphosphate + lipoamide in the cytosol. Lipoamide synthase (EC 1.2.4.1), encoded by WP_000003820.1 or EC178900_RS02655.
- 3-Carboxy-2-hydroxy-4-methylpentanoate + Nicotinamide adenine dinucleotide <-> 3-Carboxy-4-methyl-2-oxopentanoate + proton + Nicotinamide adenine dinucleotide - reduced in the cytosol. 3-isopropylmalate dehydrogenase (EC 1.1.1.85), encoded by 1116108.3.422.peg.
- 3-Carboxy-4-methyl-2-oxopentanoate + proton -> 4-methyl-2-oxopentanoate + Carbon dioxide in the cytosol. 2-Oxo-4-methyl-3-carboxypentanoate decarboxylation (EC 1.1.1.85), no gene assigned.
- 3-Carboxy-2-hydroxy-4-methylpentanoate <-> 2-Isopropylmaleate + Water in the cytosol. 3-isopropylmalate dehydratase (EC 4.2.1.33), encoded by 1116108.3.420_16.peg or 1116108.3.421_15.peg.
- 2-Isopropylmaleate + Water <-> 3-Carboxy-3-hydroxy-4-methylpentanoate in the cytosol. 2-isopropylmalate hydratase (EC 4.2.1.33), encoded by 1116108.3.420_16.peg or 1116108.3.421_15.peg.
- 2-methylacetoacetyl-CoA(4-) + Coenzyme A -> Acetyl-CoA + Propanoyl-CoA in the cytosol. 2-Methylacetyl-CoA thiolase (EC 2.3.1.16), encoded by WP_000531933.1 or EC178900_RS14920 or WP_000438729.1 or EC178900_RS14095 or EC178900_RS22865.
- proton + (S)-methylmalonyl-CoA(5-) -> Carbon dioxide + Propanoyl-CoA in the cytosol. Methylmalonyl Coenzyme A Decarboxylase (EC 4.1.1.9), encoded by EC178900_RS17640 or WP_000122063.1.
- L-erythro-3-Methylmalyl-CoA <-> Water + proton + Mesaconyl-CoA in the cytosol. (2R,3S)-2-methylmalyl-CoA hydro-lyase (2-methylfumaryl-CoA-forming), encoded by EC178900_RS14915 or EC178900_RS22870.

Genes: WP_001295253.1, EC178900_RS22520, 1116108.3.423.peg, 1116108.3.4252_7.peg, 1116108.3.4253_6.peg, 1116108.3.427_6.peg, 1116108.3.428_7.peg, 1116108.3.4341_6.peg, 1116108.3.4342_7.peg, WP_001387298.1, EC178900_RS25655, EC178900_RS21970, WP_001300383.1, EC178900_RS22495, EC178900_RS02475, EC178900_RS22490, EC178900_RS02470, EC178900_RS21975, WP_000003820.1, EC178900_RS02655, EC178900_RS03575, 1116108.3.4347.peg, EC178900_RS14310, 1116108.3.4344.peg, EC178900_RS14915, EC178900_RS22870, 1116108.3.4343_18.peg, 1116108.3.422.peg, 1116108.3.420_16.peg, 1116108.3.421_15.peg, WP_000531933.1, EC178900_RS14920, WP_000438729.1, EC178900_RS14095, EC178900_RS22865, EC178900_RS17640, WP_000122063.1, 1116108.3.4147.peg

Subsystem: Valine, leucine, and isoleucine metabolism